One subsystem of No description (dengxiao01/model_contorl), a genome-scale metabolic model of Lactiplantibacillus plantarum WCFS1: 6 reactions and 7 genes.
The model file names no subsystems; reactions are grouped by the subsystem or pathway that their identifiers have in BiGG, VMH, KEGG or MetaCyc, so a group may be only a fragment of its pathway.

- alpha-D-glucosamine 6-phosphate + H2O ⇌ beta-D-fructose 6-phosphate + NH4(+) in the generic compartment 1. mnxr115917 (EC 3.5.99.6), encoded by nagB;gnp;lp_0226.
- NADH + beta-D-fructose 6-phosphate + H(+) ⇌ NAD(+) + D-mannitol 1-phosphate in the generic compartment 1. mnxr191290 (EC 1.1.1.140, 1.1.1.17), encoded by mtlD;lp_0233.
- L-rhamnulose 1-phosphate ⇌ (S)-lactaldehyde + dihydroxyacetone phosphate in the generic compartment 1. mnxr166038 (EC 4.1.2.19), encoded by rhaD;lp_3592.
- H(+) + NADPH + dihydroxyacetone phosphate ⇌ NADP(+) + sn-glycerol 3-phosphate in the generic compartment 1. mnxr99877 (EC 1.1.1.49, 1.1.1.8, 1.1.1.94, 1.3.1.20), encoded by gpsA;lp_0756.
- H(+) + ADP + sn-glycerol 3-phosphate ⇌ ATP + glycerol in the generic compartment 1. mnxr100348 (EC 2.7.1.30), encoded by glpK1;lp_0370 or glpK2;lp_0834.
- L-rhamnulose 1-phosphate + H(+) + ADP ⇌ ATP + L-rhamnulose in the generic compartment 1. mnxr166070 (EC 2.7.1.5), encoded by rhaB;lp_3595.

Genes: glpK1;lp_0370, glpK2;lp_0834, nagB;gnp;lp_0226, rhaD;lp_3592, rhaB;lp_3595, mtlD;lp_0233, gpsA;lp_0756

Subsystem: Alternate Carbon Metabolism